A KEGG organism pathway
Organism: Chlamydia psittaci WS/RT/E30 (Prokaryotes > Bacteria > Chlamydiota > Chlamydia)
Derived from the reference map by orthology, which does not show that the pathway is active here.

Reaction sequence 1
1) ADP => dADP. dADP + Thioredoxin disulfide + H2O <=> Thioredoxin + ADP (R02017, EC 1.17.4.1). Catalysed by ribonucleoside-diphosphate reductase alpha chain: B601_0831; ribonucleoside-diphosphate reductase beta chain: B601_0830.
2) dADP <=> dATP. ATP + dADP <=> ADP + dATP (R01137, EC 2.7.4.6). Catalysed by nucleoside-diphosphate kinase: ndk (B601_0136).
3) New starting compound: GDP => dGDP. dGDP + Thioredoxin disulfide + H2O <=> GDP + Thioredoxin (R02019, EC 1.17.4.1). Catalysed by ribonucleoside-diphosphate reductase alpha chain: B601_0831; ribonucleoside-diphosphate reductase beta chain: B601_0830.
4) dGDP <=> dGTP. ATP + dGDP <=> ADP + dGTP (R01857, EC 2.7.4.6). Catalysed by nucleoside-diphosphate kinase: ndk.
5) New starting compound: CDP => dCDP. dCDP + Thioredoxin disulfide + H2O <=> Thioredoxin + CDP (R02024, EC 1.17.4.1). Catalysed by ribonucleoside-diphosphate reductase alpha chain: B601_0831; ribonucleoside-diphosphate reductase beta chain: B601_0830.
6) dCDP <=> dCTP. ATP + dCDP <=> ADP + dCTP (R02326, EC 2.7.4.6). Catalysed by nucleoside-diphosphate kinase: ndk.
7) New starting compound: UDP <=> dUDP. dUDP + Thioredoxin disulfide + H2O <=> Thioredoxin + UDP (R02018, EC 1.17.4.1). Catalysed by ribonucleoside-diphosphate reductase alpha chain: B601_0831; ribonucleoside-diphosphate reductase beta chain: B601_0830.
8) dUDP <=> dUTP. ATP + dUDP <=> ADP + dUTP (R02331, EC 2.7.4.6). Catalysed by nucleoside-diphosphate kinase: ndk.

Reaction sequence 2
1) UMP <=> UDP. ATP + UMP <=> ADP + UDP (R00158, EC 2.7.4.22). Catalysed by uridylate kinase: pyrH (B601_0054).
2) UDP <=> UTP. ATP + UDP <=> ADP + UTP (R00156, EC 2.7.4.6). Catalysed by nucleoside-diphosphate kinase: ndk.
3) UTP => CTP. ATP + UTP + Ammonia <=> ADP + Orthophosphate + CTP (R00571, EC 6.3.4.2). Catalysed by CTP synthase: pyrG (B601_0640). Alternatively: ATP + UTP + L-Glutamine + H2O <=> ADP + Orthophosphate + CTP + L-Glutamate (R00573, EC 6.3.4.2). Catalysed by CTP synthase: pyrG.
4) CTP <=> CDP. ATP + CDP <=> ADP + CTP (R00570, EC 2.7.4.6). Catalysed by nucleoside-diphosphate kinase: ndk.

Reaction sequence 3 (genes listed for only part of it)
1) UDP <=> dUDP. Reaction R02018 (B601_0831, B601_0830), as in step 7 of reaction sequence 1.
2) dUDP <=> dUTP. Reaction R02331 (ndk), as in step 8 of reaction sequence 1.
3) dUTP => dUMP. dUTP + H2O <=> dUMP + Diphosphate (R02100, EC 3.6.1.23). Catalysed by dUTP diphosphatase: dut (B601_0377).
4) dUMP => dTMP. Reaction R02101 or R06613. No gene is listed for this step.
5) dTMP => dTDP. ATP + dTMP <=> ADP + dTDP (R02094, EC 2.7.4.9). Catalysed by dTMP kinase: tmk (B601_0556).
6) dTDP <=> dTTP. ATP + dTDP <=> ADP + dTTP (R02093, EC 2.7.4.6). Catalysed by nucleoside-diphosphate kinase: ndk.

Reaction sequence 4 (genes listed for only part of it)
1) AMP => IMP. Reaction R00181. No gene is listed for this step.
2) IMP => Inosine. IMP + H2O <=> Inosine + Orthophosphate (R01126, EC 3.1.3.5). Catalysed by 5'/3'-nucleotidase: surE (B601_0570).
3) From the substrate of step 1: AMP => Adenosine. AMP + H2O <=> Adenosine + Orthophosphate (R00183, EC 3.1.3.5). Catalysed by 5'/3'-nucleotidase: surE.
4) Adenosine => Inosine. Adenosine + H2O <=> Inosine + Ammonia (R01560, EC 3.5.4.4). Catalysed by purine-nucleoside/S-methyl-5'-thioadenosine phosphorylase / adenosine deaminase: B601_0463.
5) Inosine <=> Hypoxanthine. Inosine + Orthophosphate <=> Hypoxanthine + alpha-D-Ribose 1-phosphate (R01863, EC 2.4.2.1). Catalysed by purine-nucleoside/S-methyl-5'-thioadenosine phosphorylase / adenosine deaminase: B601_0463.
6) Hypoxanthine => Xanthine. Reaction R01768 or R01769. No gene is listed for this step.
7) Xanthine => Urate. Reaction R02103 or R02107. No gene is listed for this step.

Reaction sequence 5 (genes listed for only part of it)
1) IMP => N6-(1,2-Dicarboxyethyl)-AMP. Reaction R01135. No gene is listed for this step.
2) N6-(1,2-Dicarboxyethyl)-AMP => AMP. Reaction R01083. No gene is listed for this step.
3) AMP <=> ADP. ATP + AMP <=> 2 ADP (R00127, EC 2.7.4.3). Catalysed by adenylate kinase: B601_0589.
4) ADP <=> ATP. ATP + NDP <=> ADP + Nucleoside triphosphate (R00331, EC 2.7.4.6). Catalysed by nucleoside-diphosphate kinase: ndk.

Reaction sequence 6 (genes listed for only part of it)
1) IMP => Xanthosine 5'-phosphate. Reaction R01130. No gene is listed for this step.
2) Xanthosine 5'-phosphate => GMP. Reaction R01230 or R01231. No gene is listed for this step.
3) GMP <=> GDP. ATP + GMP <=> ADP + GDP (R00332, EC 2.7.4.8). Catalysed by guanylate kinase: gmk (B601_0698).
4) GDP <=> GTP. ATP + GDP <=> ADP + GTP (R00330, EC 2.7.4.6). Catalysed by nucleoside-diphosphate kinase: ndk.

Reaction sequence 7 (genes listed for only part of it)
1) GMP => Guanosine. GMP + H2O <=> Guanosine + Orthophosphate (R01227, EC 3.1.3.5). Catalysed by 5'/3'-nucleotidase: surE.
2) Guanosine <=> Guanine. Guanosine + Orthophosphate <=> Guanine + alpha-D-Ribose 1-phosphate (R02147, EC 2.4.2.1). Catalysed by purine-nucleoside/S-methyl-5'-thioadenosine phosphorylase / adenosine deaminase: B601_0463.
3) Guanine => Xanthine. Reaction R01676. No gene is listed for this step.
4) Xanthine => Urate. Reaction R02103 or R02107. No gene is listed for this step.

Further reactions
* AMP => Adenine. AMP + H2O <=> Adenine + D-Ribose 5-phosphate (R00182, EC 3.2.2.4). Catalysed by AMP nucleosidase: B601_0934.
* dGMP => Deoxyguanosine. dGMP + H2O <=> Deoxyguanosine + Orthophosphate (R01968, EC 3.1.3.5). Catalysed by 5'/3'-nucleotidase: surE.
* dGMP <=> dGDP. ATP + dGMP <=> ADP + dGDP (R02090, EC 2.7.4.8). Catalysed by guanylate kinase: gmk.
* UMP => Uridine. UMP + H2O <=> Uridine + Orthophosphate (R00963, EC 3.1.3.5). Catalysed by 5'/3'-nucleotidase: surE.
* CMP => Cytidine. CMP + H2O <=> Cytidine + Orthophosphate (R00511, EC 3.1.3.5). Catalysed by 5'/3'-nucleotidase: surE.
* CMP <=> CDP. ATP + CMP <=> ADP + CDP (R00512, EC 2.7.4.25). Catalysed by CMP/dCMP kinase: cmk (B601_0194).
* dUMP => dUDP. ATP + dUMP <=> ADP + dUDP (R02098, EC 2.7.4.9). Catalysed by dTMP kinase: tmk.
* dUMP => Deoxyuridine. dUMP + H2O <=> Deoxyuridine + Orthophosphate (R02102, EC 3.1.3.5). Catalysed by 5'/3'-nucleotidase: surE.
* dCMP => Deoxycytidine. dCMP + H2O <=> Deoxycytidine + Orthophosphate (R01664, EC 3.1.3.5). Catalysed by 5'/3'-nucleotidase: surE.
* dCMP <=> dCDP. ATP + dCMP <=> ADP + dCDP (R01665, EC 2.7.4.25). Catalysed by CMP/dCMP kinase: cmk.
* dCTP => dUTP. dCTP + H2O <=> dUTP + Ammonia (R02325, EC 3.5.4.13). Catalysed by dCTP deaminase: dcd (B601_0443).
* dTMP => Thymidine. dTMP + H2O <=> Thymidine + Orthophosphate (R01569, EC 3.1.3.5). Catalysed by 5'/3'-nucleotidase: surE.
* dTTP => dTMP. dTTP + H2O <=> dTMP + Diphosphate (R11323, EC 3.6.1.-). Catalysed by nucleoside triphosphate pyrophosphatase: maf (B601_0347).
* Adenosine <=> Adenine. Adenosine + Orthophosphate <=> Adenine + alpha-D-Ribose 1-phosphate (R01561, EC 2.4.2.1). Catalysed by purine-nucleoside/S-methyl-5'-thioadenosine phosphorylase / adenosine deaminase: B601_0463.
* Xanthosine 5'-phosphate => Xanthosine. Xanthosine 5'-phosphate + H2O <=> Xanthosine + Orthophosphate (R02719, EC 3.1.3.5). Catalysed by 5'/3'-nucleotidase: surE.
* UTP => UMP. UTP + H2O <=> UMP + Diphosphate (R00662, EC 3.6.1.-). Catalysed by nucleoside triphosphate pyrophosphatase: maf.
* CTP => CMP. CTP + H2O <=> CMP + Diphosphate (R00515, EC 3.6.1.-). Catalysed by nucleoside triphosphate pyrophosphatase: maf.
* XTP => Xanthosine 5'-phosphate. XTP + H2O <=> Xanthosine 5'-phosphate + Diphosphate (R02720, EC 3.6.1.66). Catalysed by XTP/dITP diphosphohydrolase: rdgB (B601_1059).
* dIDP <=> dITP. ATP + dIDP <=> ADP + dITP (R03530, EC 2.7.4.6). Catalysed by nucleoside-diphosphate kinase: ndk.
* dITP => 2'-Deoxyinosine 5'-phosphate. dITP + H2O <=> 2'-Deoxyinosine 5'-phosphate + Diphosphate (R03531, EC 3.6.1.66). Catalysed by XTP/dITP diphosphohydrolase: rdgB.
* 2'-Deoxyinosine 5'-phosphate => Deoxyinosine. 2'-Deoxyinosine 5'-phosphate + H2O <=> Deoxyinosine + Orthophosphate (R12958, EC 3.1.3.5). Catalysed by 5'/3'-nucleotidase: surE.
* IDP <=> ITP. ATP + IDP <=> ADP + ITP (R00722, EC 2.7.4.6). Catalysed by nucleoside-diphosphate kinase: ndk.
* dAMP <=> dADP. ATP + dAMP <=> ADP + dADP (R01547, EC 2.7.4.3). Catalysed by adenylate kinase: B601_0589.
* dAMP => Deoxyadenosine. dAMP + H2O <=> Deoxyadenosine + Orthophosphate (R02088, EC 3.1.3.5). Catalysed by 5'/3'-nucleotidase: surE.

Name of this pathway: Nucleotide metabolism - Chlamydia psittaci WS/RT/E30
KEGG pathway cpst01232
Class: Pathway map

Modules complete in this genome
* Pyrimidine ribonucleotide biosynthesis, UMP => UDP/UTP,CDP/CTP (M00052)
* Deoxyribonucleotide biosynthesis, ADP/GDP/CDP/UDP => dATP/dGTP/dCTP/dUTP (M00053)
